ATP-driven transport in an organism or community that the file does not name
Subsystem of SRR9206224.asm1 (Gibbons-Lab/2021_microbiome_course_data), a genome-scale metabolic model of an organism or community that the file does not name. It holds 11 reactions and 8 genes.
The model file names no subsystems; reactions are grouped by the subsystem or pathway that their identifiers have in BiGG, VMH, KEGG or MetaCyc, so a group may be only a fragment of its pathway.

- L-Arginine [extracellular space] + ATP [cytosol] + H2O [cytosol] => ADP [cytosol] + L-Arginine [cytosol] + H+ [cytosol] + Phosphate [cytosol]. L-arginine transport via ABC system (EC 3.6.3.21), encoded by k141_39_26 or k141_43_280 or k141_43_281 or k141_7_106 or (k141_43_280 and k141_43_281). Rhea 29879, 29880; MetaNetX MNXR95952.
- L-Asparagine [extracellular space] + ATP [cytosol] + H2O [cytosol] => ADP [cytosol] + L-Asparagine [cytosol] + H+ [cytosol] + Phosphate [cytosol]. L-asparagine transport via ABC system, encoded by k141_39_26 or k141_43_280 or k141_43_281 or k141_7_106. MetaNetX MNXR96065.
- ATP [cytosol] + Glycine [extracellular space] + H2O [cytosol] => ADP [cytosol] + Glycine [cytosol] + H+ [cytosol] + Phosphate [cytosol]. Glycine transport via ABC system, encoded by k141_39_26 or k141_43_280 or k141_43_281 or k141_7_106. MetaNetX MNXR100367.
- ATP [cytosol] + H2O [cytosol] + L-Lysine [extracellular space] => ADP [cytosol] + H+ [cytosol] + L-Lysine [cytosol] + Phosphate [cytosol]. L-lysine transport via ABC system (EC 3.6.3.21), encoded by k141_39_26 or k141_43_280 or k141_43_281 or k141_7_106. Rhea 29887, 29888; MetaNetX MNXR101265.
- ATP [cytosol] + H2O [cytosol] + Sodium [extracellular space] => ADP [cytosol] + H+ [cytosol] + Sodium [cytosol] + Phosphate [cytosol]. NAabc, encoded by k141_31_45 or k141_42_40.
- ATP [cytosol] + H2O [cytosol] + Nitrate [extracellular space] => ADP [cytosol] + H+ [cytosol] + Nitrate [cytosol] + Phosphate [cytosol]. NO3abc, encoded by k141_42_80.
- ATP [cytosol] + H2O [cytosol] + L-Phenylalanine [extracellular space] => ADP [cytosol] + H+ [cytosol] + L-Phenylalanine [cytosol] + Phosphate [cytosol]. PHEabc, encoded by k141_39_26 or k141_43_280 or k141_43_281 or k141_7_106.
- ATP [cytosol] + H2O [cytosol] + L-Serine [extracellular space] => ADP [cytosol] + H+ [cytosol] + Phosphate [cytosol] + L-Serine [cytosol]. L-serine transport via ABC system, encoded by k141_39_26 or k141_43_280 or k141_43_281 or k141_7_106. MetaNetX MNXR104351.
- ATP [cytosol] + H2O [cytosol] + L-Threonine [extracellular space] => ADP [cytosol] + H+ [cytosol] + Phosphate [cytosol] + L-Threonine [cytosol]. L-threonine transport via ABC system, encoded by k141_19_103 or k141_39_26 or k141_43_280 or k141_43_281 or k141_7_106. MetaNetX MNXR104849.
- ATP [cytosol] + H2O [cytosol] + L-Tryptophan [extracellular space] => ADP [cytosol] + H+ [cytosol] + Phosphate [cytosol] + L-Tryptophan [cytosol]. TRPabc, encoded by k141_39_26 or k141_43_280 or k141_43_281 or k141_7_106.
- ATP [cytosol] + H2O [cytosol] + L-Tyrosine [extracellular space] => ADP [cytosol] + H+ [cytosol] + Phosphate [cytosol] + L-Tyrosine [cytosol]. TYRabc, encoded by k141_39_26 or k141_43_280 or k141_43_281 or k141_7_106.